# Chlorocyclohexane and chlorobenzene degradation - Pseudomonas aeruginosa PA1R
KEGG pathway paer00361
Organism: Pseudomonas aeruginosa PA1R (Prokaryotes > Bacteria > other Gammaproteobacteria > Pseudomonas)
The steps and any description are KEGG's general ones. This genome's genes are matched to them by orthology.
Class: Metabolism > Xenobiotics biodegradation and metabolism

## Reactions
- Chloroacetic acid => Glycolate. Chloroacetic acid + H2O <=> Glycolate + Hydrochloric acid (R05287, EC 3.8.1.2). Catalysed by 2-haloacid dehalogenase: PA1R_gp4304.
- 4-Chlorocatechol => 3-Chloro-cis,cis-muconate. 4-Chlorocatechol + Oxygen <=> 3-Chloro-cis,cis-muconate (R04258, EC 1.13.11.1). Catalysed by catechol 1,2-dioxygenase: PA1R_gp0300.
- 3-Chloro-cis,cis-muconate => Protoanemonin. 3-Chloro-cis,cis-muconate <=> Protoanemonin + Hydrochloric acid + CO2 (R05390, EC 5.5.1.1). Catalysed by muconate cycloisomerase: PA1R_gp0302.
- Tetrachlorocatechol => Tetrachloro-cis,cis-muconate. Tetrachlorocatechol + Oxygen <=> Tetrachloro-cis,cis-muconate (R09134, EC 1.13.11.1). Catalysed by catechol 1,2-dioxygenase: PA1R_gp0300.
